# Cardiolipin Biosynthesis CL(15:0/i-17:0/19:0/23:0) (SMP0223191)

Organism: Homo sapiens
Category: Metabolite Pathway / Metabolic

## Description
Cardiolipin (CL) is an important component of the inner mitochondrial membrane where it constitutes about 20% of the total lipid composition. It is essential for the optimal function of numerous enzymes that are involved in mitochondrial energy metabolism (Wikipedia). Cardiolipin biosynthesis occurs mainly in the mitochondria, but there also exists an alternative synthesis route for CDP-diacylglycerol that takes place in the endoplasmic reticulum. This second route may supplement this pathway. All membrane-localized enzymes are coloured dark green in the image. First, dihydroxyacetone phosphate (or glycerone phosphate) from glycolysis is used by the cytosolic enzyme glycerol-3-phosphate dehydrogenase [NAD(+)] to synthesize sn-glycerol 3-phosphate. Second, the mitochondrial outer membrane enzyme glycerol-3-phosphate acyltransferase esterifies an acyl-group to the sn-1 position of sn-glycerol 3-phosphate to form 1-acyl-sn-glycerol 3-phosphate (lysophosphatidic acid or LPA). Third, the enzyme 1-acyl-sn-glycerol-3-phosphate acyltransferase converts LPA into phosphatidic acid (PA or 1,2-diacyl-sn-glycerol 3-phosphate) by esterifying an acyl-group to the sn-2 position of the glycerol backbone. PA is then transferred to the inner mitochondrial membrane to continue cardiolipin synthesis. Fourth, magnesium-dependent phosphatidate cytidylyltransferase catalyzes the conversion of PA into CDP-diacylglycerol. Fifth, CDP-diacylglycerol--glycerol-3-phosphate 3-phosphatidyltransferase synthesizes phosphatidylglycerophosphate (PGP). Sixth, phosphatidylglycerophosphatase and protein-tyrosine phosphatase dephosphorylates PGP to form phosphatidylglycerol (PG). Last, cardiolipin synthase catalyzes the synthesis of cardiolipin by transferring a phosphatidyl group from a second CDP-diacylglycerol to PG. It requires a divalent metal cation cofactor.

## Proteins
Glycerol-3-phosphate dehydrogenase [NAD(+)], cytoplasmic (GPD1, P21695); 1-Acyl-sn-glycerol-3-phosphate acyltransferase epsilon (AGPAT5, Q9NUQ2); Phosphatidate cytidylyltransferase 2 (CDS2, O95674); CDP-diacylglycerol--glycerol-3-phosphate 3-phosphatidyltransferase, mitochondrial (PGS1, Q32NB8); Phosphatidylglycerophosphatase and protein-tyrosine phosphatase 1 (PTPMT1, Q8WUK0); Cardiolipin synthase (CRLS1, Q9UJA2); Glycerol-3-phosphate acyltransferase

## Genes in the diagram
GPAM

## Metabolites
CDP-DG(15:0/15:0); Coenzyme A; Cytidine monophosphate; Cytidine triphosphate; Dihydroxyacetone phosphate; Glycerol 3-phosphate; Hydrogen Ion; LysoPA(15:0/0:0); NAD; NADH; Oleoyl-CoA; PA(15:0/15:0); PG(16:0/16:0); PGP(15:0/15:0); Phosphate; Pyrophosphate; Tetradecanoyl-CoA ; Water

## Reactions among these elements
1. Dihydroxyacetone phosphate + NADH => Glycerol 3-phosphate + NAD; enzyme: Glycerol-3-phosphate dehydrogenase [NAD(+)], cytoplasmic (GPD1)
2. CDP-DG(15:0/15:0) + Glycerol 3-phosphate => PGP(15:0/15:0) + Cytidine monophosphate; enzyme: CDP-diacylglycerol--glycerol-3-phosphate 3-phosphatidyltransferase, mitochondrial

## References
PMID 16678169, PMID 21173190, PMID 22409430, PMID 16460752, PMID 24549054, PMID 7772607, PMID 14702039, PMID 17974005